Cardiolipin Biosynthesis CL(22:5(7Z,10Z,13Z,16Z,19Z)/18:2(9Z,12Z)/22:6(4Z,7Z,10Z,13Z,16Z,19Z)/22:5(4Z,7Z,10Z,13Z,16Z)) (SMP0030110, PW030988)

Organism: Homo sapiens
Category: Metabolite Pathway / Metabolic

Description:
Cardiolipin (CL) is an important component of the inner mitochondrial membrane where it constitutes about 20% of the total lipid composition. It is essential for the optimal function of numerous enzymes that are involved in mitochondrial energy metabolism. (Wikipedia) Cardiolipin biosynthesis occurs mainly in the mitochondria, but there also exists an alternative synthesis route for CDP-diacylglycerol that takes place in the endoplasmic reticulum. This second route may supplement this pathway. All membrane-localized enzymes are coloured dark green in the image. First, dihydroxyacetone phosphate (or glycerone phosphate) from glycolysis is used by the cytosolic enzyme glycerol-3-phosphate dehydrogenase [NAD(+)] to synthesize sn-glycerol 3-phosphate. Second, the mitochondrial outer membrane enzyme glycerol-3-phosphate acyltransferase esterifies an acyl-group to the sn-1 position of sn-glycerol 3-phosphate to form 1-acyl-sn-glycerol 3-phosphate (lysophosphatidic acid or LPA). Third, the enzyme 1-acyl-sn-glycerol-3-phosphate acyltransferase converts LPA into phosphatidic acid (PA or 1,2-diacyl-sn-glycerol 3-phosphate) by esterifying an acyl-group to the sn-2 position of the glycerol backbone. PA is then transferred to the inner mitochondrial membrane to continue cardiolipin synthesis. Fourth, magnesium-dependent phosphatidate cytidylyltransferase catalyzes the conversion of PA into CDP-diacylglycerol. Fifth, CDP-diacylglycerol--glycerol-3-phosphate 3-phosphatidyltransferase synthesizes phosphatidylglycerophosphate (PGP). Sixth, phosphatidylglycerophosphatase and protein-tyrosine phosphatase dephosphorylates PGP to form phosphatidylglycerol (PG). Last, cardiolipin synthase catalyzes the synthesis of cardiolipin by transferring a phosphatidyl group from a second CDP-diacylglycerol to PG. It requires a divalent metal cation cofactor.

Proteins:
Phosphatidate cytidylyltransferase 2 (CDS2, O95674); Cardiolipin synthase (CRLS1, Q9UJA2); CDP-diacylglycerol--glycerol-3-phosphate 3-phosphatidyltransferase, mitochondrial (PGS1, Q32NB8); Glycerol-3-phosphate acyltransferase 1, mitochondrial (GPAM, Q9HCL2); Glycerol-3-phosphate dehydrogenase [NAD(+)], cytoplasmic (GPD1, P21695); Phosphatidylglycerophosphatase and protein-tyrosine phosphatase 1 (PTPMT1, Q8WUK0); 1-acyl-sn-glycerol-3-phosphate acyltransferase epsilon (AGPAT5, Q9NUQ2)

Metabolites:
CDP-DG(22:5(7Z,10Z,13Z,16Z,19Z)/18:2(9Z,12Z)); CDP-DG(22:6(4Z,7Z,10Z,13Z,16Z,19Z)/22:5(4Z,7Z,10Z,13Z,16Z)); CL(22:5(7Z,10Z,13Z,16Z,19Z)/18:2(9Z,12Z)/22:6(4Z,7Z,10Z,13Z,16Z,19Z)/22:5(4Z,7Z,10Z,13Z,16Z)); Clupanodonoyl-CoA; Coenzyme A; Cytidine monophosphate; Cytidine triphosphate; Dihydroxyacetone phosphate; Glycerol 3-phosphate; Hydrogen Ion; LPA(22:5(7Z,10Z,13Z,16Z,19Z)/0:0); Linoleoyl-CoA; NAD; NADH; PA(22:5(7Z,10Z,13Z,16Z,19Z)/18:2(9Z,12Z)); PG(22:5(7Z,10Z,13Z,16Z,19Z)/18:2(9Z,12Z)); PGP(22:5(7Z,10Z,13Z,16Z,19Z)/18:2(9Z,12Z)); Phosphate; Pyrophosphate; Water

Steps:
1. NADH + Dihydroxyacetone phosphate + Hydrogen Ion => NAD + Glycerol 3-phosphate; catalysed by Glycerol-3-phosphate dehydrogenase [NAD(+)], cytoplasmic (GPD1)
2. Clupanodonoyl-CoA + Glycerol 3-phosphate => Coenzyme A + LPA(22:5(7Z,10Z,13Z,16Z,19Z)/0:0); catalysed by Glycerol-3-phosphate acyltransferase 1, mitochondrial (GPAM)
3. Linoleoyl-CoA + LPA(22:5(7Z,10Z,13Z,16Z,19Z)/0:0) => PA(22:5(7Z,10Z,13Z,16Z,19Z)/18:2(9Z,12Z)) + Coenzyme A; catalysed by 1-acyl-sn-glycerol-3-phosphate acyltransferase epsilon (AGPAT5)
4. PA(22:5(7Z,10Z,13Z,16Z,19Z)/18:2(9Z,12Z)) + Cytidine triphosphate => CDP-DG(22:5(7Z,10Z,13Z,16Z,19Z)/18:2(9Z,12Z)) + Pyrophosphate; catalysed by Phosphatidate cytidylyltransferase 2 (CDS2); EC 2.7.7.41
5. CDP-DG(22:5(7Z,10Z,13Z,16Z,19Z)/18:2(9Z,12Z)) + Glycerol 3-phosphate => Cytidine monophosphate + PGP(22:5(7Z,10Z,13Z,16Z,19Z)/18:2(9Z,12Z)); catalysed by CDP-diacylglycerol--glycerol-3-phosphate 3-phosphatidyltransferase, mitochondrial (PGS1); EC 2.7.8.5
6. Water + PGP(22:5(7Z,10Z,13Z,16Z,19Z)/18:2(9Z,12Z)) => Phosphate + PG(22:5(7Z,10Z,13Z,16Z,19Z)/18:2(9Z,12Z)); catalysed by Phosphatidylglycerophosphatase and protein-tyrosine phosphatase 1 (PTPMT1)
7. CDP-DG(22:6(4Z,7Z,10Z,13Z,16Z,19Z)/22:5(4Z,7Z,10Z,13Z,16Z)) + PG(22:5(7Z,10Z,13Z,16Z,19Z)/18:2(9Z,12Z)) => Cytidine monophosphate + CL(22:5(7Z,10Z,13Z,16Z,19Z)/18:2(9Z,12Z)/22:6(4Z,7Z,10Z,13Z,16Z,19Z)/22:5(4Z,7Z,10Z,13Z,16Z)); catalysed by Cardiolipin synthase (CRLS1)

Linked pathways:
Glycolysis via Dihydroxyacetone phosphate

References:
PMID 16678169, PMID 21173190, PMID 22409430, PMID 18238778, PMID 16460752, PMID 24549054, PMID 7772607, PMID 14702039, PMID 17974005